Complex alcohol metabolism in Saccharomyces cerevisiae S288C
Subsystem of Model Exported from COBRA Toolbox (hongzhonglu/yeast_GEM_multi_omics_analysis), a genome-scale metabolic model of Saccharomyces cerevisiae S288C. It holds 14 reactions and 14 genes.

- 3-methyl-2-oxobutanoate + H+ -> CO2 + isobutyraldehyde in the cytoplasm. 3-methyl-2-oxobutanoate decarboxylase, encoded by PDC6 or PDC1 or PDC5.
- H+ + isobutyraldehyde + NADH -> isobutanol + NAD in the cytoplasm. aldehyde dehydrogenase (isobutyl alcohol, NAD), encoded by ADH5 or SFA1 or ADH1.
- acetyl-CoA + isobutanol -> CoA + isobutyl acetate in the cytoplasm. alcohol acetyltransferase (isobutyl alcohol), encoded by ATF2 or ATF1.
- (S)-3-methyl-2-oxopentanoate + H+ -> 2-methylbutanal + CO2 in the cytoplasm. 3-methyl-2-oxopentanoate decarboxylase, encoded by THI3 or PDC6 or PDC1 or PDC5.
- 2-methylbutanal + H+ + NADH -> 2-methylbutanol + NAD in the cytoplasm. aldehyde dehydrogenase (2-methylbutanol, NAD), encoded by ADH5 or SFA1 or ADH1.
- 2-methylbutanol + acetyl-CoA -> 2-methylbutyl acetate + CoA in the cytoplasm. alcohol acetyltransferase (2-methylbutanol), encoded by ATF2 or ATF1.
- 2-methylbutanal + H+ + NADPH -> 2-methylbutanol + NADP(+) in the cytoplasm. aldehyde dehydrogenase (2-methylbutanol, NADP), encoded by ADH7 or YPR1 or ADH6.
- acetyl-CoA + ethanol -> CoA + ethyl acetate in the cytoplasm. alcohol acetyltransferase (ethanol), encoded by ATF2 or ATF1.
- 2-phenylethanol + acetyl-CoA -> CoA + phenethyl acetate in the cytoplasm. alcohol acetyltransferase (phenylethanol alcohol), encoded by ATF2 or ATF1.
- 2-methylbutanal + H+ + NADH -> 2-methylbutanol + NAD in the cytoplasm. aldehyde dehydrogenase (2-methylbutanol, NAD), encoded by ADH4 or ADH3.
- 3-methylbutanal + H+ + NADH -> isoamylol + NAD in the cytoplasm. aldehyde dehydrogenase (isoamyl alcohol, NAD), encoded by ADH5 or SFA1 or ADH1. MetaNetX ID curated (PR #220)
- acetyl-CoA + isoamylol -> CoA + isoamyl acetate in the cytoplasm. alcohol acetyltransferase (isoamyl alcohol), encoded by ATF2 or ATF1.
- 3-methylbutanal + H+ + NADH -> isoamylol + NAD in the cytoplasm. aldehyde dehydrogenase (isoamyl alcohol, NAD), encoded by ADH4 or ADH3. MetaNetX ID curated (PR #220)
- H+ + isobutyraldehyde + NADH -> isobutanol + NAD in the cytoplasm. aldehyde dehydrogenase (isobutyl alcohol, NAD), encoded by ADH4 or ADH3.

Genes: PDC6, PDC1, PDC5, THI3, ATF2, ATF1, ADH5, SFA1, ADH1, ADH4, ADH3, ADH7, YPR1, ADH6